Starch and sucrose metabolism in Lactobacillus iners UPII 60 B
Subsystem of AGORA2 Lactobacillus iners UPII 60 B, a genome-scale metabolic model of Lactobacillus iners UPII 60 B, version 2.01. It holds 14 reactions and 14 genes.
Reactions are grouped by the subsystem they have in other AGORA2 strains.

reaction | equation | compartment | EC | gene rule | PMID
DEXTRINASE: Maltodextrin glucosidase (dextrin) | Dextrin + 5 Water => 6 D-glucose | cytoplasm | 3.2.1.20 | HMPREF0523_RS05550 | -
MLTP4: Maltose phosphorylase | Maltose + hydrogenphosphate <=> beta D-Glucose 1-phosphate + D-glucose | cytoplasm | 2.4.1.8 | HMPREF0523_RS05540 and (WP_006729726.1 or HMPREF0523_RS05540) | -
TREGLUDR2: alpha,alpha-Trehalose:orthophosphate beta-D-glucosyltransferase | hydrogenphosphate + Trehalose <=> beta D-Glucose 1-phosphate + D-glucose | cytoplasm | 2.4.1.64 | HMPREF0523_RS05540 and (WP_006729726.1 or HMPREF0523_RS05540) | -
S1FBFRCTSLT: Sucrose:sucrose 1F-beta-D-fructosyltransferase | 2 Sucrose <=> 1F-beta-D-Fructosylsucrose + D-glucose | cytoplasm | - | G6Z82_RS04865 [WP_006731299.1] or HMPREF0523_RS04140 | -
G16BPS: 3 phospho D glyceroyl phosphate alpha D glucose 1 phosphate 6 phosphotransferase | 3-Phospho-D-glyceroyl phosphate + D-Glucose 1-phosphate <=> 3-Phospho-D-glycerate + Alpha-D-Glucose 1,6-bisphosphate | cytoplasm | - | HMPREF0523_RS01905 | -
ISOMALT: Isomaltose 6-alpha-D-glucanohydrolase | Water + Isomaltose, Brachiose => 2 D-glucose | cytoplasm | 3.2.1.10 | HMPREF0523_RS05550 | -
MALT6PH: maltose-6-phosphate hydrolase | Water + Maltose 6-phosphate => D-Glucose 6-phosphate + D-glucose | cytoplasm | 3.2.1.122 | HMPREF0523_RS05220 | -
MLTG5: Maltodextrin glucosidase (maltoheptaose) | Water + maltoheptaose => D-glucose + Maltohexaose | cytoplasm | 3.2.1.1 | HMPREF0523_RS05550 | -
MLTG4: Maltodextrin glucosidase (maltohexaose) | Water + Maltohexaose => D-glucose + maltopentaose | cytoplasm | 3.2.1.1 | HMPREF0523_RS05550 | -
MLTG3: Maltodextrin glucosidase (maltopentaose) | Water + maltopentaose => D-glucose + Maltotetraose | cytoplasm | 3.2.1.1 | HMPREF0523_RS05550 | -
MLTG2: Maltodextrin glucosidase (maltotetraose) | Water + Maltotetraose => D-glucose + maltotriose | cytoplasm | 3.2.1.1 | HMPREF0523_RS05550 | -
MLTG1: Maltodextrin Glucosidase (Maltotriose) | Water + maltotriose => D-glucose + Maltose | cytoplasm | 3.2.1.20 | HMPREF0523_RS05550 | -
MALT: Alpha-Glucosidase | Water + Maltose => 2 D-glucose | cytoplasm | 3.2.1.20 | HMPREF0523_RS05550 or WP_006735792.1 or HMPREF0523_RS04550 or WP_006737555.1 or WP_006730328.1 or WP_006737885.1 or WP_006737559.1 | -
TRE6PH: trehalose-6-phosphate hydrolase | Water + alpha,alpha-Trehalose 6-phosphate => D-Glucose 6-phosphate + D-glucose | cytoplasm | 3.2.1.93 | HMPREF0523_RS00065 | -

Genes: HMPREF0523_RS05550, HMPREF0523_RS01905, WP_006735792.1, HMPREF0523_RS04550, WP_006737555.1, WP_006730328.1, WP_006737885.1, WP_006737559.1, HMPREF0523_RS05220, HMPREF0523_RS05540, WP_006729726.1, G6Z82_RS04865, HMPREF0523_RS04140, HMPREF0523_RS00065